One subsystem of EMBL GEMs Vibrio fluvialis ATCC 33809, a genome-scale metabolic model of Vibrio fluvialis ATCC 33809: 170 reactions and 166 genes.
The model file names no subsystems; reactions are grouped by the subsystem or pathway that their identifiers have in BiGG, VMH, KEGG or MetaCyc, so a group may be only a fragment of its pathway.

reaction | equation | compartment | EC | gene rule | PMID
Acyl-carrier protein synthase | Apoprotein + CoA → Acyl carrier protein + H+ + Adenosine 3',5'-bisphosphate | cytosol | 2.7.8.7 | acpS [WP_024373471_1] | -
4-amino-4-deoxychorismate synthase | Chorismate + L-Glutamine → 4-amino-4-deoxychorismate + L-Glutamate | cytosol | 2.6.1.85 | pabB [WP_061056471_1] and AL536_RS44860 [WP_061057160_1] | -
4-aminobenzoate synthase | 4-amino-4-deoxychorismate → 4-Aminobenzoate + H+ + Pyruvate | cytosol | 4.1.3.38 | pabC [WP_055452495_1] or mltG [WP_061056269_1] | -
Dihydropteroate synthase | 4-Aminobenzoate + 6-hydroxymethyl-dihydropterin pyrophosphate → Dihydropteroate + Diphosphate | cytosol | 2.5.1.15 | folP [WP_061056171_1] | -
Dihydrofolate synthase | ATP + Dihydropteroate + L-Glutamate → ADP + 7,8-Dihydrofolate + H+ + Phosphate | cytosol | 6.3.2.17 | folC [WP_061056738_1] | -
Dihydrofolate reductase | 7,8-Dihydrofolate + H+ + NADPH ⇌ NADP+ + 5,6,7,8-Tetrahydrofolate | cytosol | 1.5.1.3 | folA [WP_061056923_1] | -
1-deoxy-D-xylulose 5-phosphate synthase | Glyceraldehyde 3-phosphate + H+ + Pyruvate → CO2 + 1-deoxy-D-xylulose 5-phosphate | cytosol | 2.2.1.7 | dxs [WP_055452215_1] | -
1-deoxy-D-xylulose reductoisomerase | 1-deoxy-D-xylulose 5-phosphate + H+ + NADPH → 2-C-methyl-D-erythritol 4-phosphate + NADP+ | cytosol | 1.1.1.267 | ispC [WP_061056203_1] | -
2-C-methyl-D-erythritol 4-phosphate cytidylyltransferase | 2-C-methyl-D-erythritol 4-phosphate + CTP + H+ → 4-(cytidine 5'-diphospho)-2-C-methyl-D-erythritol + Diphosphate | cytosol | 2.7.7.60 | ispD [WP_061056880_1] | -
4-(cytidine 5'-diphospho)-2-C-methyl-D-erythritol kinase | 4-(cytidine 5'-diphospho)-2-C-methyl-D-erythritol + ATP → 2-phospho-4-(cytidine 5'-diphospho)-2-C-methyl-D-erythritol + ADP + H+ | cytosol | 2.7.1.148 | WP_081094752.1 | -
2-C-methyl-D-erythritol 2,4-cyclodiphosphate synthase | 2-phospho-4-(cytidine 5'-diphospho)-2-C-methyl-D-erythritol → 2-C-methyl-D-erythritol 2,4-cyclodiphosphate + CMP | cytosol | 4.6.1.12 | ispF [WP_020330425_1] | -
2C-methyl-D-erythritol 2,4 cyclodiphosphate dehydratase | 2-C-methyl-D-erythritol 2,4-cyclodiphosphate + NADH → 1-hydroxy-2-methyl-2-(E)-butenyl 4-diphosphate + H2O + NAD+ | cytosol | - | ispG [WP_020429906_1] or AL536_RS25790 [WP_061055577_1] | -
1-hydroxy-2-methyl-2-(E)-butenyl 4-diphosphate reductase (dmpp) | H+ + 1-hydroxy-2-methyl-2-(E)-butenyl 4-diphosphate + NADH → Dimethylallyl diphosphate + H2O + NAD+ | cytosol | 1.17.1.2 | rpsA [WP_020327821_1] or ispH [WP_032081028_1] | -
Dimethylallyltranstransferase | Dimethylallyl diphosphate + Isopentenyl diphosphate → Geranyl diphosphate + Diphosphate | cytosol | 2.5.1.1 | ispA [WP_047463088_1] | -
Geranyltranstransferase | Geranyl diphosphate + Isopentenyl diphosphate → Farnesyl diphosphate + Diphosphate | cytosol | 2.5.1.10 | ispA [WP_047463088_1] | -
Heme O synthase | Farnesyl diphosphate + H2O + Protoheme → Heme O + Diphosphate | cytosol | 2.5.1.- | cyoE [WP_020328839_1] or cyoE [WP_024373922_1] | -
Octaprenyl pyrophosphate synthase | Farnesyl diphosphate + 5 Isopentenyl diphosphate → All-trans-Octaprenyl diphosphate + 5 Diphosphate | cytosol | 2.5.1.90 | ispB [WP_038130193_1] | -
1,4-dihydroxy-2-naphthoate octaprenyltransferase | 1,4-Dihydroxy-2-naphthoate + All-trans-Octaprenyl diphosphate → 2-Demethylmenaquinone 8 + CO2 + H+ + Diphosphate | cytosol | - | AL536_RS44590 [WP_020329401_1] | -
S-adenosylmethione:2-demethylmenaquinone methyltransferase | 2-Demethylmenaquinone 8 + S-Adenosyl-L-methionine → S-Adenosyl-L-homocysteine + H+ + Menaquinone 8 | cytosol | - | rraA [WP_020329402_1] or araH [WP_020331887_1] or ubiE [WP_020331899_1] | -
L-aspartate oxidase | L-Aspartate + Menaquinone 8 → H+ + Iminoaspartate + Menaquinol 8 | cytosol | - | nadB [WP_020332155_1] | -
Quinolinate synthase | Dihydroxyacetone phosphate + Iminoaspartate → 2 H2O + Phosphate + Quinolinate | cytosol | 2.5.1.72 | nadA [WP_032079980_1] | -
Nicotinate-nucleotide diphosphorylase (carboxylating) | 2 H+ + 5-Phospho-alpha-D-ribose 1-diphosphate + Quinolinate → CO2 + Nicotinate D-ribonucleotide + Diphosphate | cytosol | 2.4.2.19 | nadC [WP_061056143_1] | -
1,4-dihydroxy-2-naphthoate octaprenyltransferase | 1,4-Dihydroxy-2-naphthoate + H+ + All-trans-Octaprenyl diphosphate → 2-Demethylmenaquinol 8 + CO2 + Diphosphate | cytosol | 2.5.1.74 | AL536_RS44590 [WP_020329401_1] | -
S-adenosylmethione:2-demthylmenaquinole methyltransferase (menaquinone 8) | 2-Demethylmenaquinol 8 + S-Adenosyl-L-methionine → S-Adenosyl-L-homocysteine + H+ + Menaquinol 8 | cytosol | 2.1.1.163 | ubiE [WP_020331899_1] | -
Hydroxybenzoate octaprenyltransferase | 4-Hydroxybenzoate + All-trans-Octaprenyl diphosphate → 3-Octaprenyl-4-hydroxybenzoate + Diphosphate | cytosol | 2.5.1.39 | ubiA [WP_061057100_1] | -
Octaprenyl-hydroxybenzoate decarboxylase | 3-Octaprenyl-4-hydroxybenzoate + H+ → 2-Octaprenylphenol + CO2 | cytosol | 4.1.1.98 | ubiD [WP_061056961_1] | -
2-Octaprenylphenol hydroxylase | 2-Octaprenylphenol + 0.5 O2 → 2-Octaprenyl-6-hydroxyphenol | cytosol | - | ubiB [WP_020331901_1] | -
Undecaprenyl diphosphate synthase | Farnesyl diphosphate + 8 Isopentenyl diphosphate → 8 Diphosphate + Undecaprenyl diphosphate | cytosol | 2.5.1, 2.5.1.31, 2.5.1. | uppS [WP_024373548_1] | -
1-hydroxy-2-methyl-2-(E)-butenyl 4-diphosphate reductase (ipdp) | H+ + 1-hydroxy-2-methyl-2-(E)-butenyl 4-diphosphate + NADH → H2O + Isopentenyl diphosphate + NAD+ | cytosol | 1.17.1.2 | rpsA [WP_020327821_1] or ispH [WP_032081028_1] | -
2C-methyl-D-erythritol 2,4 cyclodiphosphate dehydratase | 2-C-methyl-D-erythritol 2,4-cyclodiphosphate + 2 Flavodoxin reduced + H+ → 2 Flavodoxin semi oxidized + 1-hydroxy-2-methyl-2-(E)-butenyl 4-diphosphate + H2O | cytosol | - | (fldA [WP_020331201_1] and ispG [WP_020429906_1]) or (ispG [WP_020429906_1] and fldB [WP_020430452_1]) | -
Pyridoxine 5'-phosphate synthase | 1-deoxy-D-xylulose 5-phosphate + NAD+ + O-Phospho-4-hydroxy-L-threonine → CO2 + H+ + 2 H2O + NADH + Pyridoxine 5'-phosphate + Phosphate | cytosol | - | pdxJ [WP_020332165_1] and pdxA [WP_061056921_1] | -
Pyridoxine 5'-phosphate oxidase | O2 + Pyridoxine 5'-phosphate → Hydrogen peroxide + Pyridoxal 5'-phosphate | cytosol | 1.4.3.5 | pdxH [WP_020328702_1] or AL536_RS29050 [WP_047462009_1] | -
D-alanine transaminase | D-Alanine + Pyridoxal 5'-phosphate → Pyridoxamine 5'-phosphate + Pyruvate | cytosol | - | glyA [WP_020328012_1] or ltaE [WP_024374974_1] or (glyA [WP_020328012_1] and ltaE [WP_024374974_1]) | -
Pyridoxamine 5'-phosphate oxidase | H2O + O2 + Pyridoxamine 5'-phosphate → Hydrogen peroxide + Ammonium + Pyridoxal 5'-phosphate | cytosol | 1.4.3.5 | pdxH [WP_020328702_1] or AL536_RS29050 [WP_047462009_1] | -
Alanine transaminase | L-Alanine + Pyridoxal 5'-phosphate → Pyridoxamine 5'-phosphate + Pyruvate | cytosol | - | glyA [WP_020328012_1] or ltaE [WP_024374974_1] or (glyA [WP_020328012_1] and ltaE [WP_024374974_1]) | -
Pyridoxal 5-phosphate phosphatase | H2O + Pyridoxal 5'-phosphate → Phosphate + Pyridoxal | cytosol | 3.1.3.74 | AL536_RS43770 [WP_020331931_1] or yidA [WP_061056561_1] | -
Pyridoxal kinase | ATP + Pyridoxal → ADP + H+ + Pyridoxal 5'-phosphate | cytosol | 2.7.1.35 | - | -
Thiazole phosphate synthesis | ATP + L-Cysteine + 1-deoxy-D-xylulose 5-phosphate + L-Tyrosine → 4-Methyl-5-(2-phosphoethyl)-thiazole + L-Alanine + AMP + CO2 + H+ + H2O + Diphosphate + 4-Hydroxy-benzyl alcohol | cytosol | - | thiL [WP_061056201_1] or (thiI [WP_020328089_1] and AL536_RS40205 [WP_020330605_1] and AL536_RS43435 [WP_061057063_1] and AL536_RS43445 [WP_061057065_1] and thiH [WP_061057066_1]) or (thiI [WP_020328089_1] and AL536_RS40025 [WP_020330643_1] and AL536_RS43435 [WP_061057063_1] and thiS [WP_061057064_1] and AL536_RS43445 [WP_061057065_1] and thiH [WP_061057066_1]) | -
Thiamine-phosphate diphosphorylase | 2-Methyl-4-amino-5-hydroxymethylpyrimidine diphosphate + 4-Methyl-5-(2-phosphoethyl)-thiazole + H+ → Diphosphate + Thiamin monophosphate | cytosol | 2.5.1.3 | thiE [WP_061056373_1] or AL536_RS43430 [WP_061057062_1] | -
Thiamine-phosphate kinase | ATP + Thiamin monophosphate → ADP + Thiamine diphosphate | cytosol | 2.7.4.16 | thiI [WP_020328089_1] or thiL [WP_061056201_1] | -
2-oxoglutarate decarboxylase | 2-Oxoglutarate + H+ + Thiamine diphosphate → CO2 + Succinate semialdehyde-thiamin diphosphate anion | cytosol | 4.1.1.71 | menD [WP_061056284_1] | -
2-succinyl-6-hydroxy-2,4-cyclohexadiene 1-carboxylate synthase | Isochorismate + Succinate semialdehyde-thiamin diphosphate anion → 2-Succinyl-6-hydroxy-2,4-cyclohexadiene-1-carboxylate + Pyruvate + Thiamine diphosphate | cytosol | - | menD [WP_061056284_1] | -
O-succinylbenzoate-CoA synthase | 2-Succinyl-6-hydroxy-2,4-cyclohexadiene-1-carboxylate → H2O + O-Succinylbenzoate | cytosol | 4.2.1.113 | menC [WP_061056287_1] | -
O-succinylbenzoate-CoA ligase | ATP + CoA + O-Succinylbenzoate → AMP + Diphosphate + O-Succinylbenzoyl-CoA | cytosol | 6.2.1.26 | menE [WP_061056288_1] | -
1,4-dihydroxy-2-napthoyl-CoA synthase | H+ + O-Succinylbenzoyl-CoA → 1,4-dihydroxy-2-napthoyl-CoA + H2O | cytosol | - | menB [WP_061056286_1] | -
1,4-dihydroxy-2-napthoyl-CoA thioesterase | 1,4-dihydroxy-2-napthoyl-CoA + H2O → CoA + 1,4-Dihydroxy-2-naphthoate + H+ | cytosol | - | ybgC [WP_020327748_1] | -
Naphthoate synthase | O-Succinylbenzoyl-CoA → CoA + 1,4-Dihydroxy-2-naphthoate | cytosol | 4.1.3.36 | AL536_RS24465 [WP_061055436_1] or menB [WP_061056286_1] | -
Thiazole phosphate synthesis | ATP + Dehydroglycine + 1-deoxy-D-xylulose 5-phosphate + H+ + IscS with bound sulfur + NADPH → 4-Methyl-5-(2-phosphoethyl)-thiazole + AMP + CO2 + 2 H2O + IscS sulfur acceptor protein + NADP+ + Diphosphate | cytosol | - | thiI [WP_020328089_1] and AL536_RS40025 [WP_020330643_1] and AL536_RS43435 [WP_061057063_1] and thiS [WP_061057064_1] and thiH [WP_061057066_1] | -
ISC Cysteine desulfuration | L-Cysteine + IscS sulfur acceptor protein → L-Alanine + IscS with bound sulfur | cytosol | - | AL536_RS40025 [WP_020330643_1] | -
ISC [2Fe-2S] regeneration | [2Fe-1S] desulfurated iron-sulfur cluster + IscS with bound sulfur + IscU scaffold protein → 4 H+ + IscS sulfur acceptor protein + IscU with bound [2Fe-2S] cluster | cytosol | - | AL536_RS40025 [WP_020330643_1] and iscU [WP_020330644_1] | -
ISC [2Fe-2S] Synthesis II | FADH2 + 2 Fe2+ + 2 IscS with bound sulfur + IscU with bound [2Fe-2S] cluster → FAD + 6 H+ + 2 IscS sulfur acceptor protein + IscU with two bound [2Fe-2S] clusters | cytosol | - | AL536_RS40025 [WP_020330643_1] and iscU [WP_020330644_1] and cyaY [WP_020331920_1] | -
ISC [4Fe-4S] Reduction | FADH2 + 2 H+ + IscU with two bound [2Fe-2S] clusters → FAD + IscU with bound [4Fe-4S] cluster | cytosol | - | iscU [WP_020330644_1] | -
ISC [4Fe-4S] Transfer | 4 H+ + IscU with bound [4Fe-4S] cluster → [4Fe-4S] iron-sulfur cluster + IscU scaffold protein | cytosol | - | iscU [WP_020330644_1] and iscA [WP_020330645_1] | -
Iron-sulfur cluster damage (peroxide, spontaneous) | 2 [4Fe-4S] iron-sulfur cluster + 2 H+ + Hydrogen peroxide → 2 [3Fe-4S] damaged iron-sulfur cluster + 2 Fe3+ + 2 H2O | cytosol | - | none (spontaneous) | -
Iron-sulfur cluster repair | [3Fe-4S] damaged iron-sulfur cluster + Fe2+ → [4Fe-4S] iron-sulfur cluster | cytosol | - | AL536_RS26655 [WP_061055674_1] | -
Iron-sulfur cluster damage (nitrous oxide, spontaneous) | 2 [4Fe-4S] iron-sulfur cluster + 2 H+ + 2 Nitric oxide → 2 [3Fe-4S] damaged iron-sulfur cluster + 2 Fe3+ + H2O + Nitrous oxide | cytosol | - | none (spontaneous) | -
Fe(III) reduction | FADH2 + 2 Fe3+ → FAD + 2 Fe2+ + 2 H+ | cytosol | - | fre [WP_020431188_1] | -
Ferrochelatase | Fe2+ + Protoporphyrin → 2 H+ + Protoheme | cytosol | 4.99.1.1 | hemH [WP_061056743_1] | -
Sirohydrochlorin ferrochelatase | Fe2+ + Sirohydrochlorin → 3 H+ + Siroheme | cytosol | 4.99.1.4 | cobA [WP_020329498_1] or cobA [WP_061055492_1] | -
Lipoate synthase | [4Fe-4S] iron-sulfur cluster + 2 S-Adenosyl-L-methionine + H+ + NAD+ + Octanoate (protein bound) → [2Fe-2S] iron-sulfur cluster + 2 5'-Deoxyadenosine + 2 Fe2+ + Lipoate (protein bound) + 2 L-Methionine + NADH | cytosol | - | lipA [WP_020431847_1] | -
Biotin synthase | [2Fe-2S] iron-sulfur cluster + S-Adenosyl-L-methionine + Dethiobiotin → [2Fe-1S] desulfurated iron-sulfur cluster + Biotin + 5'-Deoxyadenosine + H+ + L-Methionine | cytosol | - | bioB [WP_061056397_1] | -
Biotin synthase | Dethiobiotin + 2 Sulfur ⇌ Biotin + Hydrogen sulfide | cytosol | 2.8.1.6 | - | -
5'-deoxyadenosine nuclosidase | 5'-Deoxyadenosine + H2O → 5'-deoxyribose + Adenine | cytosol | - | mtnN [WP_061056861_1] | -
ISC [2Fe-2S] Transfer | 4 H+ + IscU with bound [2Fe-2S] cluster → [2Fe-2S] iron-sulfur cluster + IscU scaffold protein | cytosol | - | iscU [WP_020330644_1] and iscA [WP_020330645_1] | -
MoaD sulfuration (nadh, assumed) | IscS with bound sulfur + MoaD Protein with bound AMP + NADH → AMP + IscS sulfur acceptor protein + MoaD Protein with thiocarboxylate + NAD+ | cytosol | - | AL536_RS40025 [WP_020330643_1] and moaD [WP_061056721_1] | -
Molybdopterin synthase | Cyclic pyranopterin monophosphate + Cu2+ + 2 MoaD Protein with thiocarboxylate → 5 H+ + 2 MoaD Protein with carboxylate + Molybdopterin | cytosol | - | moaE [WP_061056720_1] and moaD [WP_061056721_1] | -
Molybdopterin synthase sulfurylase | ATP + H+ + MoaD Protein with carboxylate → MoaD Protein with bound AMP + Diphosphate | cytosol | - | moeB [WP_020328695_1] or tcdA [WP_024373817_1] | -
Molybdopterin adenylyltransferase | ATP + H+ + Molybdopterin → Adenylated molybdopterin + Diphosphate | cytosol | 2.7.7.75 | moaB [WP_020327925_1] | -
Bis-molybdenum cofactor synthase | Molybdenum cofactor + Adenylated molybdopterin → AMP + Bis-molybdenum cofactor + Cu2+ | cytosol | - | moeA [WP_061055575_1] | -
Bis-molybdopterin guanine dinucleotide synthase (single GDP) | Bis-molybdenum cofactor + GTP + H+ → Bis-molybdopterin mono-guanine dinucleotide + Diphosphate | cytosol | - | AL536_RS36175 [WP_020331049_1] or mobA [WP_061056507_1] | -
Bis-molybdopterin guanine dinucleotide synthase | Bis-molybdopterin mono-guanine dinucleotide + GTP + H+ → Bis-molybdopterin guanine dinucleotide + Diphosphate | cytosol | - | AL536_RS36175 [WP_020331049_1] or mobA [WP_061056507_1] | -
Molybdenum cofactor synthase | 2 H+ + Molybdate + Adenylated molybdopterin → AMP + Cu2+ + H2O + Molybdenum cofactor | cytosol | - | moeA [WP_061055575_1] | -
Gamma-glutamylcysteine synthetase | ATP + L-Cysteine + L-Glutamate → ADP + Gamma-L-Glutamyl-L-cysteine + H+ + Phosphate | cytosol | 6.3.2.2 | gshA [WP_061056873_1] | -
Glutathione synthetase | ATP + Gamma-L-Glutamyl-L-cysteine + Glycine → ADP + Reduced glutathione + H+ + Phosphate | cytosol | 6.3.2.3 | gshB [WP_024374566_1] | -
Formaldehyde glutathione ligase (spontaneous) | Formaldehyde + Reduced glutathione ⇌ Hydroxymethylglutathione | cytosol | 4.4.1.22 | none (spontaneous) | -
Formaldehyde dehydrogenase | Hydroxymethylglutathione + NAD+ ⇌ S-Formylglutathione + H+ + NADH | cytosol | 1.1.1, 1.1.1.284 | AL536_RS39610 [WP_024374106_1] | -
S-Formylglutathione hydralase | S-Formylglutathione + H2O → Formate + Reduced glutathione + H+ | cytosol | 3.1.2.12 | fghA [WP_061056776_1] | -
Glutathione oxidoreductase | Oxidized glutathione + H+ + NADPH ⇌ 2 Reduced glutathione + NADP+ | cytosol | 1.8.1.7 | gorA [WP_061057028_1] | -
Glutamyl-tRNA synthetase | ATP + L-Glutamate + TRNA (Glu) → AMP + L-Glutamyl-tRNA(Glu) + Diphosphate | cytosol | 6.1.1.24 | gltX [WP_020331706_1] or gluQRS [WP_061056148_1] | -
Glutamyl-tRNA reductase | L-Glutamyl-tRNA(Glu) + H+ + NADPH → L-Glutamate 1-semialdehyde + NADP+ + TRNA (Glu) | cytosol | 1.2.1.70 | hemA [WP_020331744_1] | -
Glutamate-1-semialdehyde aminotransferase | L-Glutamate 1-semialdehyde ⇌ 5-Amino-4-oxopentanoate | cytosol | 5.4.3.8 | hemL [WP_061056164_1] | -
Porphobilinogen synthase | 2 5-Amino-4-oxopentanoate → H+ + 2 H2O + Porphobilinogen | cytosol | 4.2.1.24 | hemB [WP_020331906_1] or hemB [WP_061055411_1] | -
Hydroxymethylbilane synthase | H2O + 4 Porphobilinogen → Hydroxymethylbilane + 4 Ammonium | cytosol | 4.3.1.8 | hemC [WP_020331918_1] | -
Uroporphyrinogen-III synthase | Hydroxymethylbilane → H2O + Uroporphyrinogen III | cytosol | 4.2.1.75 | AL536_RS43700 [WP_061057086_1] | -
Uroporphyrinogen methyltransferase | 2 S-Adenosyl-L-methionine + Uroporphyrinogen III → 2 S-Adenosyl-L-homocysteine + Dihydrosirohydrochlorin + H+ | cytosol | 2.1.1.107 | cobA [WP_020329498_1] or AL536_RS43695 [WP_055452921_1] or cobA [WP_061055492_1] | -
Sirohydrochlorin dehydrogenase (NAD) | Dihydrosirohydrochlorin + NAD+ → H+ + NADH + Sirohydrochlorin | cytosol | 1.3.1.76 | cobA [WP_020329498_1] or cobA [WP_061055492_1] | -
Uroporphyrinogen decarboxylase (uroporphyrinogen III) | 4 H+ + Uroporphyrinogen III → 4 CO2 + Coproporphyrinogen III | cytosol | 4.1.1.37 | hemE [WP_020332611_1] | -
Coproporphyrinogen oxidase (O2 required) | Coproporphyrinogen III + 2 H+ + O2 → 2 CO2 + 2 H2O + Protoporphyrinogen IX | cytosol | 1.3.3.3 | hemF [WP_061057037_1] | -
Protoporphyrinogen oxidase (aerobic) | 1.5 O2 + Protoporphyrinogen IX → 3 H2O + Protoporphyrin | cytosol | 1.3.3.4 | hemG [WP_055452363_1] or prmC [WP_061056222_1] | -
Protoporphyrinogen oxidase (anaerobic) | 3 Fumarate + Protoporphyrinogen IX → Protoporphyrin + 3 Succinate | cytosol | 1.3.3.4 | hemG [WP_055452363_1] | -
Oxygen Independent coproporphyrinogen-III oxidase | 2 S-Adenosyl-L-methionine + Coproporphyrinogen III → 2 CO2 + 2 5'-Deoxyadenosine + 2 L-Methionine + Protoporphyrinogen IX | cytosol | 1.3.99.22 | hemW [WP_061056913_1] | -
O-Phospho-4-hydroxy-L-threonine:2-oxoglutarate aminotransferase | L-Glutamate + 2-Oxo-3-hydroxy-4-phosphobutanoate ⇌ 2-Oxoglutarate + O-Phospho-4-hydroxy-L-threonine | cytosol | 2.6.1.52 | serC [WP_020327708_1] | -
2-succinyl-5-enolpyruvyl-6-hydroxy-3-cyclohexene-1-carboxylate synthase | 2-Oxoglutarate + H+ + Isochorismate → 2-succinyl-5-enolpyruvyl-6-hydroxy-3-cyclohexene-1-carboxylate + CO2 | cytosol | 2.2.1.9 | menD [WP_061056284_1] | -
2-succinyl-6-hydroxy-2,4-cyclohexadiene 1-carboxylate synthase | 2-succinyl-5-enolpyruvyl-6-hydroxy-3-cyclohexene-1-carboxylate → 2-Succinyl-6-hydroxy-2,4-cyclohexadiene-1-carboxylate + Pyruvate | cytosol | 4.2.99.20 | menH [WP_061056285_1] | -
4-Hydroxy-L-threonine synthase | H2O + O-Phospho-4-hydroxy-L-threonine → 4-Hydroxy-L-threonine + Phosphate | cytosol | 4.2.3.1 | thrC [WP_061056857_1] | -
4-Hydroxy-L-threonine kinase | 4-Hydroxy-L-threonine + ATP → ADP + H+ + O-Phospho-4-hydroxy-L-threonine | cytosol | 2.7.1 | thrB [WP_020330523_1] | -
4-amino-2-methyl-5-phosphomethylpyrimidine synthetase | 5-amino-1-(5-phospho-D-ribosyl)imidazole + H2O → 4-Amino-2-methyl-5-phosphomethylpyrimidine + 2 Formate + 4 H+ | cytosol | - | thiC [WP_024373625_1] | -
Phosphomethylpyrimidine kinase | 4-Amino-2-methyl-5-phosphomethylpyrimidine + ATP → 2-Methyl-4-amino-5-hydroxymethylpyrimidine diphosphate + ADP | cytosol | 2.7.4.7 | thiD [WP_061056375_1] | -
2-Methyl-4-amino-5-hydroxymethylpyrimidine diphosphatase | 2-Methyl-4-amino-5-hydroxymethylpyrimidine diphosphate + H2O → 4-Amino-2-methyl-5-phosphomethylpyrimidine + H+ + Phosphate | cytosol | - | yidA [WP_061056561_1] | -
4-amino-2-methyl-5-phosphomethylpyrimidine synthetase | 5-amino-1-(5-phospho-D-ribosyl)imidazole + H2O + NAD+ → 4-Amino-2-methyl-5-phosphomethylpyrimidine + 2 Formate + 3 H+ + NADH | cytosol | - | thiC [WP_024373625_1] | -
Aspartate 1-decarboxylase | L-Aspartate + H+ → Beta-Alanine + CO2 | cytosol | 4.1.1.15 | panP [WP_020327717_1] | -
Pantothenate synthase | Beta-Alanine + ATP + (R)-Pantoate → AMP + H+ + (R)-Pantothenate + Diphosphate | cytosol | 6.3.2.1 | panC [WP_020331996_1] | -
Pantothenate kinase | ATP + (R)-Pantothenate → D-4'-Phosphopantothenate + ADP + H+ | cytosol | 2.7.1.33 | coaA [WP_024374524_1] | -
Phosphopantothenate-cysteine ligase | D-4'-Phosphopantothenate + CTP + L-Cysteine → N-((R)-4-Phosphopantothenoyl)-L-cysteine + CMP + H+ + Diphosphate | cytosol | 6.3.2.5 | coaBC [WP_061057015_1] | -
Phosphopantothenoylcysteine decarboxylase | N-((R)-4-Phosphopantothenoyl)-L-cysteine + H+ → CO2 + Pantetheine 4'-phosphate | cytosol | 4.1.1.36 | coaBC [WP_061057015_1] | -
Pantetheine-phosphate adenylyltransferase | ATP + H+ + Pantetheine 4'-phosphate → Dephospho-CoA + Diphosphate | cytosol | 2.7.7.3 | coaD [WP_014204064_1] | -
Dephospho-CoA kinase | ATP + Dephospho-CoA → ADP + CoA + H+ | cytosol | 2.7.1.24 | coaE [WP_061056140_1] | -
L-aspartate oxidase | L-Aspartate + Ubiquinone-8 → H+ + Iminoaspartate + Ubiquinol-8 | cytosol | - | nadB [WP_020332155_1] | -
L-aspartate oxidase | L-Aspartate + Fumarate → H+ + Iminoaspartate + Succinate | cytosol | 1.5.99 | nadB [WP_020332155_1] | -
L-aspartate oxidase | L-Aspartate + O2 → H+ + Hydrogen peroxide + Iminoaspartate | cytosol | 1.4.3.16 | nadB [WP_020332155_1] | -
Biotin synthase (ala-L producing) | L-Cysteine + Dethiobiotin → L-Alanine + Biotin + 2 H+ | cytosol | - | bioB [WP_061056397_1] | -
Biotin synthase | S-Adenosyl-L-methionine + Dethiobiotin + Sulfur → Biotin + 5'-Deoxyadenosine + H+ + L-Methionine | cytosol | 2.8.1.6 | bioB [WP_061056397_1] | -
Cobinamide adenyltransferase | ATP + Cobinamide + H+ ⇌ Adenosyl cobinamide + Inorganic triphosphate | cytosol | 2.5.1.17 | cobO [WP_020431725_1] | -
Cob(I)alamin adenosyltransferase | ATP + Cob(I)alamin + H+ ⇌ Adenosylcobalamin + Inorganic triphosphate | cytosol | 2.5.1.17 | cobO [WP_020431725_1] | -
Cobinamide adenyltransferase | ATP + Cobinamide + H2O → Adenosyl cobinamide + Phosphate + Diphosphate | cytosol | - | cobO [WP_020431725_1] | -
Cob(I)alamin adenosyltransferase | ATP + Cob(I)alamin + H2O → Adenosylcobalamin + Phosphate + Diphosphate | cytosol | 2.5.1.17 | cobO [WP_020431725_1] | -
Chorismate pyruvate lyase | Chorismate → 4-Hydroxybenzoate + Pyruvate | cytosol | 4.1.3.40 | AL536_RS43895 [WP_024373758_1] | -
Cyclic pyranopterin monophosphate synthase | GTP + H2O → Cyclic pyranopterin monophosphate + Diphosphate | cytosol | 4.1.99.18 | moaC [WP_020327924_1] and moaA [WP_038127045_1] | -
3,4-Dihydroxy-2-butanone-4-phosphate synthase | D-Ribulose 5-phosphate → 3,4-dihydroxy-2-butanone 4-phosphate + Formate + H+ | cytosol | 4.1.99.12 | AL536_RS35560 [WP_020330380_1] or ribBA [WP_020431928_1] or ribB [WP_061055281_1] | -
Riboflavin synthase | 4-(1-D-Ribitylamino)-5-aminouracil + 3,4-dihydroxy-2-butanone 4-phosphate → 6,7-Dimethyl-8-(1-D-ribityl)lumazine + 2 H2O + Phosphate | cytosol | 2.5.1.78 | ribH [WP_004724909_1] or AL536_RS36080 [WP_061056502_1] | -
Riboflavin synthase | 2 6,7-Dimethyl-8-(1-D-ribityl)lumazine → 4-(1-D-Ribitylamino)-5-aminouracil + Riboflavin | cytosol | 2.5.1.9 | ribH [WP_004724909_1] or AL536_RS31865 [WP_020331651_1] | -
Flavin reductase | H+ + NADPH + Riboflavin → NADP+ + Reduced riboflavin | cytosol | 1.5.1.41 | fre [WP_020431188_1] or (cysI [WP_061056946_1] and WP_061056947.1) | -
Flavin reductase (NAD) | H+ + NADH + Riboflavin → NAD+ + Reduced riboflavin | cytosol | 1.5.1.41 | fre [WP_020431188_1] | -
Riboflavin kinase | ATP + Riboflavin → ADP + FMN + H+ | cytosol | 2.7.1.26 | ribF [WP_020430559_1] or AL536_RS29585 [WP_024374615_1] | -
FMN adenylyltransferase | ATP + FMN + H+ → FAD + Diphosphate | cytosol | 2.7.7.2 | ribF [WP_020430559_1] | -
FMN reductase | FMN + H+ + NADH → Reduced FMN + NAD+ | cytosol | 1.5.1.42 | fre [WP_020431188_1] or AL536_RS23165 [WP_024374878_1] or AL536_RS37795 [WP_061056648_1] | -
FMN reductase | FMN + H+ + NADPH → Reduced FMN + NADP+ | cytosol | 1.5.1.39 | fre [WP_020431188_1] or AL536_RS37795 [WP_061056648_1] or (cysI [WP_061056946_1] and WP_061056947.1) | -
Erythrose 4-phosphate dehydrogenase | D-Erythrose 4-phosphate + H2O + NAD+ ⇌ 4-Phospho-D-erythronate + 2 H+ + NADH | cytosol | 1.2.1.72 | gap [WP_020327886_1] or AL536_RS43795 [WP_047459736_1] or epd [WP_061056904_1] | -
Erythronate 4-phosphate (4per) dehydrogenase | 4-Phospho-D-erythronate + NAD+ ⇌ H+ + NADH + 2-Oxo-3-hydroxy-4-phosphobutanoate | cytosol | 1.1.1.290 | AL536_RS32725 [WP_020331194_1] | -
FAD reductase | FAD + H+ + NADH → FADH2 + NAD+ | cytosol | 1.5.1.45 | fre [WP_020431188_1] or thiM [WP_061056374_1] | -
FAD reductase | FAD + H+ + NADPH → FADH2 + NADP+ | cytosol | 1.5.1.45 | cysI [WP_061056946_1] and WP_061056947.1 | -
GDP diphosphokinase | ATP + GDP → AMP + H+ + Guanosine 3',5'-bis(diphosphate) | cytosol | 2.7.6.5 | relA [WP_024373468_1] or spoT [WP_061057138_1] | -
Guanosine-3',5'-bis(diphosphate) 3'-diphosphatase | H2O + Guanosine 3',5'-bis(diphosphate) → GDP + Diphosphate | cytosol | 3.1.7.2 | spoT [WP_061057138_1] | -
GTP cyclohydrolase I | GTP + H2O → 2-Amino-4-hydroxy-6-(erythro-1,2,3-trihydroxypropyl)dihydropteridine triphosphate + Formate + H+ | cytosol | 3.5.4.16 | folE [WP_020328693_1] | -
Dihydroneopterin triphosphate pyrophosphatase | 2-Amino-4-hydroxy-6-(erythro-1,2,3-trihydroxypropyl)dihydropteridine triphosphate + H2O → Dihydroneopterin monophosphate + H+ + Diphosphate | cytosol | 3.6.1.67 | mutT [WP_020330492_1] or rppH [WP_020332079_1] or AL536_RS35925 [WP_020431110_1] or recQ [WP_044367003_1] or AL536_RS36300 [WP_061056517_1] | -
Dihydroneopterin monophosphate dephosphorylase | Dihydroneopterin monophosphate + H2O → Dihydroneopterin + Phosphate | cytosol | 3.6.1.- | rppH [WP_020332079_1] or recQ [WP_044367003_1] or AL536_RS36300 [WP_061056517_1] or AL536_RS37510 [WP_061056617_1] | -
Dihydroneopterin aldolase reversible | Dihydroneopterin ⇌ 6-hydroxymethyl dihydropterin + Glycolaldehyde | cytosol | 4.1.2.25 | folB [WP_024374195_1] | -
6-hydroxymethyl-dihydropterin pyrophosphokinase | 6-hydroxymethyl dihydropterin + ATP → 6-hydroxymethyl-dihydropterin pyrophosphate + AMP + H+ | cytosol | 2.7.6.3 | folK [WP_061056147_1] | -
GTP cyclohydrolase II (25drapp) | GTP + 3 H2O → 2,5-Diamino-6-(ribosylamino)-4-(3H)-pyrimidinone 5'-phosphate + Formate + 2 H+ + Diphosphate | cytosol | 3.5.4.25 | AL536_RS35560 [WP_020330380_1] | -
Diaminohydroxyphosphoribosylaminopryrimidine deaminase (25drapp) | 2,5-Diamino-6-(ribosylamino)-4-(3H)-pyrimidinone 5'-phosphate + H+ + H2O → 5-Amino-6-(5'-phosphoribosylamino)uracil + Ammonium | cytosol | 3.5.4.26 | ribD [WP_061056200_1] | -
5-amino-6-(5-phosphoribosylamino)uracil reductase | 5-Amino-6-(5'-phosphoribosylamino)uracil + H+ + NADPH → 5-Amino-6-(5'-phosphoribitylamino)uracil + NADP+ | cytosol | 1.1.1.193 | ribD [WP_061056200_1] | -
Pyrimidine phosphatase | 5-Amino-6-(5'-phosphoribitylamino)uracil + H2O → 4-(1-D-Ribitylamino)-5-aminouracil + Phosphate | cytosol | 3.1.3.- | - | -
GTP diphosphokinase | ATP + GTP → AMP + Guanosine 3'-diphosphate 5'-triphosphate + H+ | cytosol | 2.7.6.5 | relA [WP_024373468_1] | -
Guanosine 3'-diphosphate 5'-triphosphate 3'-diphosphatase | Guanosine 3'-diphosphate 5'-triphosphate + H2O → GTP + Diphosphate | cytosol | 3.1.7.2 | spoT [WP_061057138_1] | -
Guanosine-5'-triphosphate,3'-diphosphate diphosphatase | Guanosine 3'-diphosphate 5'-triphosphate + H2O → H+ + Phosphate + Guanosine 3',5'-bis(diphosphate) | cytosol | 3.6.1.40 | ppx [WP_020330620_1] or gppA [WP_044364072_1] | -
Hydroxyethylthiazole kinase | 4-Methyl-5-(2-hydroxyethyl)-thiazole + ATP → 4-Methyl-5-(2-phosphoethyl)-thiazole + ADP + H+ | cytosol | 2.7.1.50 | thiM [WP_061056374_1] | -
Hydroxymethylpyrimidine kinase (ATP) | 4-Amino-5-hydroxymethyl-2-methylpyrimidine + ATP → 4-Amino-2-methyl-5-phosphomethylpyrimidine + ADP + H+ | cytosol | 2.7.1.49 | thiD [WP_061056375_1] or cysZ [WP_061056749_1] | -
Isochorismate synthase | Chorismate ⇌ Isochorismate | cytosol | 5.4.4.2 | AL536_RS33450 [WP_055452623_1] or AL536_RS34245 [WP_061056359_1] | -
Isochorismatase | H2O + Isochorismate → 2,3-Dihydro-2,3-dihydroxybenzoate + Pyruvate | cytosol | 3.3.2.1 | AL536_RS34235 [WP_061056357_1] | -
2,3-dihydro-2,3-dihydroxybenzoate dehydrogenase | 2,3-Dihydro-2,3-dihydroxybenzoate + NAD+ ⇌ 2,3-Dihydroxybenzoate + H+ + NADH | cytosol | 1.3.1.28 | AL536_RS34250 [WP_061056360_1] | -
2,3-dihydroxybenzoate adenylate synthase | 2,3-Dihydroxybenzoate + ATP + H+ → (2,3-Dihydroxybenzoyl)adenylate + Diphosphate | cytosol | 2.7.7.58 | WP_061056358.1 | -
Enterochelin synthase | 3 (2,3-Dihydroxybenzoyl)adenylate + 3 L-seryl-AMP → 6 AMP + Enterochelin + 9 H+ | cytosol | - | AL536_RS34310 [WP_061056370_1] | -
Enterochelin synthase | 3 (2,3-Dihydroxybenzoyl)adenylate + 3 L-seryl-AMP → 6 AMP + Enterochelin + 6 H+ | cytosol | - | AL536_RS34310 [WP_061056370_1] | -
Lipoate-ATP adenylate transferase | ATP + Lipoate → Lipoyl-AMP + Diphosphate | cytosol | 2.7.7.63 | AL536_RS22950 [WP_024374748_1] | -
Lipoyl-adenylate protein ligase | Lipoyl-AMP → AMP + Lipoate (protein bound) | cytosol | - | AL536_RS22950 [WP_024374748_1] | -
Lipoyl(octanoyl) transferase | H+ + Octanoyl-ACP (n-C8:0ACP) → Acyl carrier protein + Octanoate (protein bound) | cytosol | - | lipB [WP_024373345_1] | -
3-methyl-2-oxobutanoate hydroxymethyltransferase | 3-Methyl-2-oxobutanoate + H2O + 5,10-Methylenetetrahydrofolate → 2-Dehydropantoate + 5,6,7,8-Tetrahydrofolate | cytosol | 2.1.2.11 | panB [WP_020331997_1] | -
2-dehydropantoate 2-reductase | 2-Dehydropantoate + H+ + NADPH → NADP+ + (R)-Pantoate | cytosol | 1.1.1.169 | ilvC [WP_020433563_1] or AL536_RS24400 [WP_061055430_1] or panE [WP_061056826_1] | -
NAD diphosphatase | H2O + NAD+ → AMP + 2 H+ + NMN | cytosol | 3.6.1.9 | ligA [WP_061056748_1] or nudC [WP_061056958_1] | -
Nicotinamide-nucleotide adenylyltransferase | ATP + H+ + NMN → NAD+ + Diphosphate | cytosol | 2.7.7.18 | AL536_RS28255 [WP_020328186_1] | -
NAD kinase | ATP + NAD+ → ADP + H+ + NADP+ | cytosol | 2.7.1.23 | nadK [WP_020328128_1] | -
NAD synthase (nh3) | ATP + Deamino-NAD+ + Ammonium → AMP + H+ + NAD+ + Diphosphate | cytosol | 6.3.1.5 | nadE [WP_020328185_1] | -
Nmn hydrolysis | H2O + NMN → Phosphate + N Ribosylnicotinamide C11H15N2O5 | extracellular space | 3.1.3.5 | queD [WP_020330944_1] or cysI [WP_061056946_1] | -
Nicotinamidase | H2O + Nicotinamide → Nicotinate + Ammonium | cytosol | 3.5.1.19 | AL536_RS27115 [WP_020328431_1] or pncA [WP_047462149_1] or AL536_RS22780 [WP_061055297_1] | -
Nicotinic acid mononucleotide pyrophosphorylase | ATP + H2O + Nicotinate + 5-Phospho-alpha-D-ribose 1-diphosphate → ADP + Nicotinate D-ribonucleotide + Phosphate + Diphosphate | cytosol | 6.3.4.21 | pncB [WP_020329691_1] | -
Octanoate non-lipoylated apo domain ligase | ATP + H+ + Octanoate (n-C8:0) → AMP + Octanoate (protein bound) + Diphosphate | cytosol | - | AL536_RS22950 [WP_024374748_1] | -
Ribosylnicotinamide kinase | ATP + N Ribosylnicotinamide C11H15N2O5 → ADP + H+ + NMN | cytosol | 2.7.1.22 | - | -
(L-seryl)adenylate synthase | ATP + H+ + L-Serine ⇌ Diphosphate + L-seryl-AMP | cytosol | - | AL536_RS34260 [WP_061056362_1] or AL536_RS34265 [WP_061056363_1] | -
Thiamine kinase | ATP + Thiamin → ADP + H+ + Thiamin monophosphate | cytosol | 2.7.1.89 | AL536_RS38215 [WP_020327799_1] | -
Tyrosine lyase | S-Adenosyl-L-methionine + NADPH + L-Tyrosine → P-Cresol + 5'-Deoxyadenosine + Dehydroglycine + H+ + L-Methionine + NADP+ | cytosol | 4.1.99.19 | AL536_RS43445 [WP_061057065_1] | -

Genes: yidA, thrB, thrC, mtnN, acpS, pabC, mltG, pabB, AL536_RS44860, glyA, ltaE, ubiE, rraA, araH, thiC, ribD, panP, nadB, moeA, AL536_RS36175, mobA, bioB, cobO, WP_081094752.1, AL536_RS43895, moaC, moaA, hemF, hemW, AL536_RS35560, ribBA, ribB, AL536_RS34250, WP_061056358.1, folA, folC, AL536_RS44590, menB, ybgC, folB, folP, ispA, rpsA, ispH, rppH, recQ, AL536_RS36300, AL536_RS37510, mutT, AL536_RS35925, coaE, ilvC, AL536_RS24400, panE, ispC, dxs, gap, AL536_RS43795, epd, AL536_RS34310, fre, thiM, cysI, WP_061056947.1, AL536_RS39610, hemH, AL536_RS26655, ribF, AL536_RS23165, AL536_RS37795, hemL, relA, spoT, gshA, hemA, gltX, gluQRS, gorA, gshB, folE, ppx, gppA, ubiA, cyoE, hemC, thiD, cysZ, folK, AL536_RS40025, iscU, cyaY, iscA, AL536_RS33450, AL536_RS34245, AL536_RS34235, AL536_RS22950, lipB, lipA, ispG, AL536_RS25790, fldA, fldB, ispF, ispD, moaD, panB, moaB, moaE, moeB, tcdA, ligA, nudC, nadK, nadE, pncB, AL536_RS28255, queD, AL536_RS27115, pncA, AL536_RS22780, nadC, AL536_RS24465, ispB, serC, ubiD, ubiB, menD, panC, pdxH, AL536_RS29050, pdxJ, pdxA, AL536_RS32725, coaA, hemB, coaBC, hemG, prmC, coaD, AL536_RS43770, nadA, AL536_RS29585, ribH, AL536_RS36080, AL536_RS31865, AL536_RS34260, AL536_RS34265, fghA, menH, cobA, menE, menC, thiL, thiI, AL536_RS40205, AL536_RS43435, AL536_RS43445, thiH, thiS, AL536_RS38215, thiE, AL536_RS43430, uppS, AL536_RS43695, AL536_RS43700, hemE

Subsystem: Cofactor and Prosthetic Group Biosynthesis